A KEGG organism pathway
Organism: Azoarcus sp. DD4 (Prokaryotes > Bacteria > Betaproteobacteria > Azoarcus) (part 3 of 3)
Genes are placed on KEGG's reference pathway by orthology. The organism may not use every step.

Further reactions
- Ethanol <=> Acetaldehyde. Ethanol + NAD+ <=> Acetaldehyde + NADH + H+ (R00754, EC 1.1.1.1). Catalysed by S-(hydroxymethyl)glutathione dehydrogenase / alcohol dehydrogenase: CJ010_21935; alcohol dehydrogenase, propanol-preferring: CJ010_00580.
- D-Fructose 1-phosphate <=> Glycerone phosphate. D-Fructose 1-phosphate <=> Glycerone phosphate + D-Glyceraldehyde (R02568, EC 4.1.2.13). Catalysed by fructose-bisphosphate aldolase, class II: CJ010_17805.
- alpha-D-Glucose <=> beta-D-Glucose (R01602, EC 5.1.3.3). Catalysed by aldose 1-epimerase: CJ010_11990.
- beta-D-Glucose <=> D-Glucono-1,5-lactone. beta-D-Glucose + NAD+ <=> D-Glucono-1,5-lactone + NADH + H+ (R01520, EC 1.1.1.47). Catalysed by glucose 1-dehydrogenase: CJ010_15945.
- D-Glucono-1,5-lactone <=> D-Gluconic acid. D-Glucono-1,5-lactone + H2O <=> D-Gluconic acid (R01519, EC 3.1.1.17). Catalysed by gluconolactonase: CJ010_11280.
- beta-D-Glucose <=> D-Glucono-1,5-lactone. beta-D-Glucose + NADP+ <=> D-Glucono-1,5-lactone + NADPH + H+ (R01521, EC 1.1.1.47). Catalysed by glucose 1-dehydrogenase: CJ010_15945.
- beta-D-Glucose <=> beta-D-Glucose 6-phosphate. ATP + beta-D-Glucose <=> ADP + beta-D-Glucose 6-phosphate (R01600, EC 2.7.1.2). Catalysed by glucokinase: CJ010_12055, CJ010_12065.
- alpha-D-Glucose <=> alpha-D-Glucose 6-phosphate. ATP + alpha-D-Glucose <=> ADP + alpha-D-Glucose 6-phosphate (R01786, EC 2.7.1.2). Catalysed by glucokinase: CJ010_12055, CJ010_12065.
- D-Glucose 1-phosphate <=> alpha-D-Glucose 6-phosphate (R00959, EC 5.4.2.2). Catalysed by phosphomannomutase / phosphoglucomutase: CJ010_17480.
- Butanal <=> Butanoyl-CoA. Butanal + CoA + NAD+ <=> Butanoyl-CoA + NADH + H+ (R01172, EC 1.2.1.10, 1.2.1.87). Catalysed by acetaldehyde/propanal dehydrogenase: CJ010_12265, CJ010_12840, CJ010_15210.
- Butanoyl-CoA <=> Crotonoyl-CoA. Butanoyl-CoA + FAD <=> FADH2 + Crotonoyl-CoA (R01175, EC 1.3.8.1). Catalysed by butyryl-CoA dehydrogenase: CJ010_02580.
- Benzoyl phosphate <=> Benzoate. Benzoyl phosphate + H2O <=> Benzoate + Orthophosphate (R01421, EC 3.6.1.7). Catalysed by acylphosphatase: CJ010_19740.
- L-Homoserine <=> O-Phospho-L-homoserine. ATP + L-Homoserine <=> ADP + O-Phospho-L-homoserine (R01771, EC 2.7.1.39). Catalysed by phosphoserine / homoserine phosphotransferase: CJ010_22800; homoserine kinase type II: CJ010_21830.
- O-Phospho-L-homoserine <=> L-Threonine. O-Phospho-L-homoserine + H2O <=> L-Threonine + Orthophosphate (R01466, EC 4.2.3.1). Catalysed by threonine synthase: CJ010_13290.
- L-Threonine <=> Glycine. L-Threonine <=> Glycine + Acetaldehyde (R00751, EC 4.1.2.48). Catalysed by threonine aldolase: CJ010_11960.
- L-Homoserine <=> L-Aspartate 4-semialdehyde. L-Homoserine + NAD+ <=> L-Aspartate 4-semialdehyde + NADH + H+ (R01773, EC 1.1.1.3). Catalysed by homoserine dehydrogenase: CJ010_13295.
- L-Homoserine <=> L-Aspartate 4-semialdehyde. L-Homoserine + NADP+ <=> L-Aspartate 4-semialdehyde + NADPH + H+ (R01775, EC 1.1.1.3). Catalysed by homoserine dehydrogenase: CJ010_13295.
- L-Homoserine <=> O-Succinyl-L-homoserine. Succinyl-CoA + L-Homoserine <=> CoA + O-Succinyl-L-homoserine (R01777, EC 2.3.1.46). Catalysed by homoserine O-acetyltransferase/O-succinyltransferase: CJ010_24895.
- epsilon-Caprolactone <=> 6-Hydroxyhexanoic acid. epsilon-Caprolactone + H2O <=> 6-Hydroxyhexanoic acid (R03751, EC 3.1.1.17). Catalysed by gluconolactonase: CJ010_11280.
- N-Succinyl-LL-2,6-diaminoheptanedioate <=> LL-2,6-Diaminoheptanedioate. N-Succinyl-LL-2,6-diaminoheptanedioate + H2O <=> Succinate + LL-2,6-Diaminoheptanedioate (R02734, EC 3.5.1.18). Catalysed by succinyl-diaminopimelate desuccinylase: CJ010_13050.
- LL-2,6-Diaminoheptanedioate <=> meso-2,6-Diaminoheptanedioate (R02735, EC 5.1.1.7). Catalysed by diaminopimelate epimerase: CJ010_03835.
- meso-2,6-Diaminoheptanedioate <=> L-Lysine. meso-2,6-Diaminoheptanedioate <=> L-Lysine + CO2 (R00451, EC 4.1.1.20). Catalysed by diaminopimelate decarboxylase: CJ010_20015, lysA (CJ010_22365).
- Vanillate <=> 3,4-Dihydroxybenzoate. Vanillate + Oxygen + NADH + H+ <=> 3,4-Dihydroxybenzoate + NAD+ + H2O + Formaldehyde (R05274, EC 1.14.13.82). Catalysed by vanillate monooxygenase: CJ010_15660; vanillate monooxygenase ferredoxin subunit: CJ010_15665.
- L-Fuculose 1-phosphate <=> (S)-Lactaldehyde + Glycerone phosphate. L-Fuculose 1-phosphate <=> Glycerone phosphate + (S)-Lactaldehyde (R02262, EC 4.1.2.17). Catalysed by L-fuculose-phosphate aldolase: CJ010_20525.
- 2-Carboxy-2,5-dihydro-5-oxofuran-2-acetate <=> 3-Carboxy-cis,cis-muconate (R03307, EC 5.5.1.2). Catalysed by 3-carboxy-cis,cis-muconate cycloisomerase: CJ010_16465.
- 2-Carboxy-2,5-dihydro-5-oxofuran-2-acetate <=> 2-Oxo-2,3-dihydrofuran-5-acetate. 2-Carboxy-2,5-dihydro-5-oxofuran-2-acetate <=> 2-Oxo-2,3-dihydrofuran-5-acetate + CO2 (R03470, EC 4.1.1.44). Catalysed by 4-carboxymuconolactone decarboxylase: CJ010_24780.
- 3-Hydroxy-3-(4-methylpent-3-en-1-yl)glutaryl-CoA <=> 7-Methyl-3-oxo-6-octenoyl-CoA. 3-Hydroxy-3-(4-methylpent-3-en-1-yl)glutaryl-CoA <=> 7-Methyl-3-oxo-6-octenoyl-CoA + Acetate (R08090, EC 4.1.3.4). Catalysed by hydroxymethylglutaryl-CoA lyase: CJ010_18950.
- 7-Methyl-3-oxo-6-octenoyl-CoA <=> 5-Methylhex-4-enoyl-CoA + Acetyl-CoA. 7-Methyl-3-oxo-6-octenoyl-CoA + CoA <=> 5-Methylhex-4-enoyl-CoA + Acetyl-CoA (R08091, EC 2.3.1.16). Catalysed by acetyl-CoA acyltransferase: CJ010_11565, CJ010_03215.
- (2E)-5-Methylhexa-2,4-dienoyl-CoA <=> 3-Hydroxy-5-methylhex-4-enoyl-CoA. (2E)-5-Methylhexa-2,4-dienoyl-CoA + H2O <=> 3-Hydroxy-5-methylhex-4-enoyl-CoA (R08093, EC 4.2.1.17). Catalysed by enoyl-CoA hydratase: CJ010_04850, CJ010_12605; 3-hydroxyacyl-CoA dehydrogenase / enoyl-CoA hydratase / 3-hydroxybutyryl-CoA epimerase: CJ010_03195.
- 3-Hydroxy-5-methylhex-4-enoyl-CoA <=> 5-Methyl-3-oxo-4-hexenoyl-CoA. 3-Hydroxy-5-methylhex-4-enoyl-CoA + NAD+ <=> 5-Methyl-3-oxo-4-hexenoyl-CoA + NADH + H+ (R08094, EC 1.1.1.35). Catalysed by 3-hydroxyacyl-CoA dehydrogenase / enoyl-CoA hydratase / 3-hydroxybutyryl-CoA epimerase: CJ010_03195.
- 5-Methyl-3-oxo-4-hexenoyl-CoA <=> 3-Methylcrotonyl-CoA. 5-Methyl-3-oxo-4-hexenoyl-CoA + CoA <=> 3-Methylcrotonyl-CoA + Acetyl-CoA (R08095, EC 2.3.1.16). Catalysed by acetyl-CoA acyltransferase: CJ010_11565, CJ010_03215.
- (S)-4-Hydroxymandelate <=> 4-Hydroxyphenylglyoxylate. (S)-4-Hydroxymandelate + Acceptor <=> 4-Hydroxyphenylglyoxylate + Reduced acceptor (R04160, EC 1.1.99.31). Catalysed by (S)-mandelate dehydrogenase: CJ010_15385.
- O-Phospho-L-serine <=> 3-Phosphonooxypyruvate. O-Phospho-L-serine + 2-Oxoglutarate <=> 3-Phosphonooxypyruvate + L-Glutamate (R04173, EC 2.6.1.52). Catalysed by phosphoserine aminotransferase: CJ010_06435.
- 2,3,4,5-Tetrahydrodipicolinate <=> (2S,4S)-4-Hydroxy-2,3,4,5-tetrahydrodipicolinate. 2,3,4,5-Tetrahydrodipicolinate + NAD+ + H2O <=> (2S,4S)-4-Hydroxy-2,3,4,5-tetrahydrodipicolinate + NADH + H+ (R04198, EC 1.17.1.8). Catalysed by 4-hydroxy-tetrahydrodipicolinate reductase: CJ010_16270.
- 2,3,4,5-Tetrahydrodipicolinate <=> (2S,4S)-4-Hydroxy-2,3,4,5-tetrahydrodipicolinate. 2,3,4,5-Tetrahydrodipicolinate + NADP+ + H2O <=> (2S,4S)-4-Hydroxy-2,3,4,5-tetrahydrodipicolinate + NADPH + H+ (R04199, EC 1.17.1.8). Catalysed by 4-hydroxy-tetrahydrodipicolinate reductase: CJ010_16270.
- Protoanemonin <=> cis-Acetylacrylate. Protoanemonin + H2O <=> cis-Acetylacrylate (R05510, EC 3.1.1.45). Catalysed by carboxymethylenebutenolidase: CJ010_02675, CJ010_11285, CJ010_16890.
- 2-Hydroxy-2-hydropyrone-4,6-dicarboxylate <=> 2-Pyrone-4,6-dicarboxylate. 2-Hydroxy-2-hydropyrone-4,6-dicarboxylate + NAD+ <=> 2-Pyrone-4,6-dicarboxylate + NADH + H+ (R04278, EC 1.1.1.312). Catalysed by 2-hydroxy-4-carboxymuconate semialdehyde hemiacetal dehydrogenase: CJ010_16055.
- 2-Pyrone-4,6-dicarboxylate <=> (1E)-4-Oxobut-1-ene-1,2,4-tricarboxylate. 2-Pyrone-4,6-dicarboxylate + H2O <=> (1E)-4-Oxobut-1-ene-1,2,4-tricarboxylate (R04277, EC 3.1.1.57). Catalysed by 2-pyrone-4,6-dicarboxylate lactonase: CJ010_16070.
- 2-Hydroxy-2-hydropyrone-4,6-dicarboxylate <=> 2-Pyrone-4,6-dicarboxylate. 2-Hydroxy-2-hydropyrone-4,6-dicarboxylate + NADP+ <=> 2-Pyrone-4,6-dicarboxylate + NADPH + H+ (R04279, EC 1.1.1.312). Catalysed by 2-hydroxy-4-carboxymuconate semialdehyde hemiacetal dehydrogenase: CJ010_16055.
- 2,3,4,5-Tetrahydrodipicolinate <=> N-Succinyl-2-L-amino-6-oxoheptanedioate. Succinyl-CoA + 2,3,4,5-Tetrahydrodipicolinate + H2O <=> CoA + N-Succinyl-2-L-amino-6-oxoheptanedioate (R04365, EC 2.3.1.117). Catalysed by 2,3,4,5-tetrahydropyridine-2,6-dicarboxylate N-succinyltransferase: dapD (CJ010_13040).
- N-Succinyl-LL-2,6-diaminoheptanedioate <=> N-Succinyl-2-L-amino-6-oxoheptanedioate. N-Succinyl-LL-2,6-diaminoheptanedioate + 2-Oxoglutarate <=> N-Succinyl-2-L-amino-6-oxoheptanedioate + L-Glutamate (R04475, EC 2.6.1.17). Catalysed by acetylornithine/N-succinyldiaminopimelate aminotransferase: CJ010_07365, CJ010_13860; N-succinyldiaminopimelate aminotransferase: CJ010_13035.
- 4-Carboxy-4-hydroxy-2-oxoadipate <=> (1E,3E)-4-Hydroxybuta-1,3-diene-1,2,4-tricarboxylate. 4-Carboxy-4-hydroxy-2-oxoadipate <=> (1E)-4-Oxobut-1-ene-1,2,4-tricarboxylate + H2O (R04478, EC 4.2.1.83). Catalysed by 4-oxalmesaconate hydratase: CJ010_16085.
- (1E,3E)-4-Hydroxybuta-1,3-diene-1,2,4-tricarboxylate <=> (1E)-4-Oxobut-1-ene-1,2,4-tricarboxylate. (1E)-4-Oxobut-1-ene-1,2,4-tricarboxylate <=> (1E,3E)-4-Hydroxybuta-1,3-diene-1,2,4-tricarboxylate (R07839, EC 5.3.2.8). Catalysed by 4-oxalomesaconate tautomerase: CJ010_16090, CJ010_16430, CJ010_16495.
- cis-4-Carboxymethylenebut-2-en-4-olide <=> 2-Maleylacetate. cis-4-Carboxymethylenebut-2-en-4-olide + H2O <=> 2-Maleylacetate (R03893, EC 3.1.1.45). Catalysed by carboxymethylenebutenolidase: CJ010_02675, CJ010_11285, CJ010_16890.
- 3-Sulfocatechol <=> 2-Hydroxymuconate. 3-Sulfocatechol + Oxygen + H2O <=> 2-Hydroxymuconate + Sulfite (R07795, EC 1.13.11.2). Catalysed by catechol 2,3-dioxygenase: CJ010_12185, CJ010_12275, CJ010_15240.
- Ethanol <=> Acetaldehyde. Ethanol + 2 Ferricytochrome c <=> 2 Ferrocytochrome c + Acetaldehyde + 2 H+ (R05198, EC 1.1.2.8). Catalysed by alcohol dehydrogenase (cytochrome c): CJ010_18560, CJ010_24320.
- 2-Chloroethanol <=> Chloroacetaldehyde. 2-Chloroethanol + 2 Ferricytochrome c <=> Chloroacetaldehyde + 2 Ferrocytochrome c + 2 H+ (R05285, EC 1.1.2.8). Catalysed by alcohol dehydrogenase (cytochrome c): CJ010_18560, CJ010_24320.
- Chloroacetaldehyde <=> Chloroacetic acid. Chloroacetaldehyde + NAD+ + H2O <=> Chloroacetic acid + NADH + H+ (R05286, EC 1.2.1.3). Catalysed by aldehyde dehydrogenase (NAD+): CJ010_01395, CJ010_17830.
- Chloroacetic acid <=> Glycolate. Chloroacetic acid + H2O <=> Glycolate + Hydrochloric acid (R05287, EC 3.8.1.2, 3.8.1.3). Catalysed by 2-haloacid dehalogenase: CJ010_01400; haloacetate dehalogenase: CJ010_00260.
- trans-3-Chloro-2-propene-1-ol <=> trans-3-Chloroallyl aldehyde. trans-3-Chloro-2-propene-1-ol + NAD+ <=> trans-3-Chloroallyl aldehyde + NADH + H+ (R05233, EC 1.1.1.1). Catalysed by S-(hydroxymethyl)glutathione dehydrogenase / alcohol dehydrogenase: CJ010_21935; alcohol dehydrogenase, propanol-preferring: CJ010_00580.
- trans-3-Chloroallyl aldehyde <=> trans-3-Chloroacrylic acid. trans-3-Chloroallyl aldehyde + H2O <=> trans-3-Chloroacrylic acid + 2 H+ (R05237, EC 1.2.1.3). Catalysed by aldehyde dehydrogenase (NAD+): CJ010_01395, CJ010_17830.
- cis-3-Chloro-2-propene-1-ol <=> cis-3-Chloroallyl aldehyde. cis-3-Chloro-2-propene-1-ol + NAD+ <=> cis-3-Chloroallyl aldehyde + NADH + H+ (R05234, EC 1.1.1.1). Catalysed by S-(hydroxymethyl)glutathione dehydrogenase / alcohol dehydrogenase: CJ010_21935; alcohol dehydrogenase, propanol-preferring: CJ010_00580.
- cis-3-Chloroallyl aldehyde <=> cis-3-Chloroacrylic acid. cis-3-Chloroallyl aldehyde + H2O <=> cis-3-Chloroacrylic acid + 2 H+ (R05238, EC 1.2.1.3). Catalysed by aldehyde dehydrogenase (NAD+): CJ010_01395, CJ010_17830.
- Fluorene <=> Fluoren-9-ol. Fluorene + Oxygen + NADH + H+ <=> Fluoren-9-ol + NAD+ + H2O (R05422, EC 1.14.12.12, 1.14.12.-). Catalysed by naphthalene 1,2-dioxygenase ferredoxin component: CJ010_15875; naphthalene 1,2-dioxygenase ferredoxin reductase component: CJ010_15890.
- Fluorene <=> (+)-(3S,4R)-cis-3,4-Dihydroxy-3,4-dihydrofluorene. Fluorene + Oxygen + NADH + H+ <=> (+)-(3S,4R)-cis-3,4-Dihydroxy-3,4-dihydrofluorene + NAD+ (R05423, EC 1.14.12.12). Catalysed by naphthalene 1,2-dioxygenase ferredoxin component: CJ010_15875; naphthalene 1,2-dioxygenase ferredoxin reductase component: CJ010_15890.
- Ethylbenzene <=> Styrene. Ethylbenzene <=> Styrene + 2 H+ (R05424, EC 1.14.12.12). Catalysed by naphthalene 1,2-dioxygenase ferredoxin component: CJ010_15875; naphthalene 1,2-dioxygenase ferredoxin reductase component: CJ010_15890.
- 3-Vinylcatechol <=> 2-Hydroxy-6-oxoocta-2,4,7-trienoate. 3-Vinylcatechol + Oxygen <=> 2-Hydroxy-6-oxoocta-2,4,7-trienoate (R05404, EC 1.13.11.2). Catalysed by catechol 2,3-dioxygenase: CJ010_12185, CJ010_12275, CJ010_15240.
- 2-Hydroxy-6-oxoocta-2,4,7-trienoate <=> 2-Hydroxy-2,4-pentadienoate + Acrylic acid. 2-Hydroxy-6-oxoocta-2,4,7-trienoate + H2O <=> 2-Hydroxy-2,4-pentadienoate + Acrylic acid (R05362, EC 3.7.1.9). Catalysed by 2-hydroxymuconate-semialdehyde hydrolase: CJ010_12815.
- Phenylacetaldehyde <=> Phenylacetic acid. Phenylacetaldehyde + NAD+ + H2O <=> Phenylacetic acid + NADH + H+ (R02536, EC 1.2.1.39). Catalysed by phenylacetaldehyde dehydrogenase: CJ010_14295, CJ010_14900, CJ010_18750.
- Ethylbenzene <=> (S)-1-Phenylethanol. Ethylbenzene + Oxygen + NADH + H+ <=> (S)-1-Phenylethanol + NAD+ + H2O (R05425, EC 1.14.12.12). Catalysed by naphthalene 1,2-dioxygenase ferredoxin component: CJ010_15875; naphthalene 1,2-dioxygenase ferredoxin reductase component: CJ010_15890.
- Acetophenone <=> 2-Hydroxyacetophenone. 2 Acetophenone + Oxygen <=> 2 2-Hydroxyacetophenone (R05427, EC 1.14.12.12). Catalysed by naphthalene 1,2-dioxygenase ferredoxin component: CJ010_15875; naphthalene 1,2-dioxygenase ferredoxin reductase component: CJ010_15890.
- Benzoylacetyl-CoA <=> Benzoyl-CoA. Benzoylacetyl-CoA + CoA <=> Benzoyl-CoA + Acetyl-CoA (R05506, EC 2.3.1.16). Catalysed by acetyl-CoA acyltransferase: CJ010_11565, CJ010_03215.
- (S)-1-Phenylethanol <=> Acetophenone. (S)-1-Phenylethanol + Oxygen + NADH + H+ <=> Acetophenone + NAD+ + 2 H2O (R05426, EC 1.14.12.12). Catalysed by naphthalene 1,2-dioxygenase ferredoxin component: CJ010_15875; naphthalene 1,2-dioxygenase ferredoxin reductase component: CJ010_15890.
- 3-(2,3-Dihydroxyphenyl)propanoate <=> 2-Hydroxy-6-oxonona-2,4-diene-1,9-dioate. 3-(2,3-Dihydroxyphenyl)propanoate + Oxygen <=> 2-Hydroxy-6-oxonona-2,4-diene-1,9-dioate (R04376, EC 1.13.11.16). Catalysed by 2,3-dihydroxyphenylpropionate 1,2-dioxygenase: mhpB.
- 3-(3-Hydroxyphenyl)propanoic acid <=> 3-(2,3-Dihydroxyphenyl)propanoate. 3-(3-Hydroxyphenyl)propanoic acid + Oxygen + NADH + H+ <=> 3-(2,3-Dihydroxyphenyl)propanoate + H2O + NAD+ (R06786, EC 1.14.13.127). Catalysed by 3-(3-hydroxy-phenyl)propionate hydroxylase: CJ010_16530, CJ010_22530.
- Phenylpropanoate <=> cis-3-(Carboxy-ethyl)-3,5-cyclo-hexadiene-1,2-diol. Phenylpropanoate + Oxygen + NADH + H+ <=> cis-3-(Carboxy-ethyl)-3,5-cyclo-hexadiene-1,2-diol + NAD+ (R06782, EC 1.14.12.19). Catalysed by 3-phenylpropionate/trans-cinnamate dioxygenase ferredoxin reductase component: CJ010_07330, CJ010_15985.
- 4-Chlorocatechol <=> 5-Chloro-2-hydroxymuconic semialdehyde. 4-Chlorocatechol + Oxygen <=> 5-Chloro-2-hydroxymuconic semialdehyde (R05406, EC 1.13.11.2). Catalysed by catechol 2,3-dioxygenase: CJ010_12185, CJ010_12275, CJ010_15240.
- cis-2-Chloro-4-carboxymethylenebut-2-en-1,4-olide <=> 2-Chloromaleylacetate. cis-2-Chloro-4-carboxymethylenebut-2-en-1,4-olide + H2O <=> 2-Chloromaleylacetate (R05511, EC 3.1.1.45). Catalysed by carboxymethylenebutenolidase: CJ010_02675, CJ010_11285, CJ010_16890.
- trans-4-Carboxymethylenebut-2-en-4-olide <=> 2-Maleylacetate. trans-4-Carboxymethylenebut-2-en-4-olide + H2O <=> 2-Maleylacetate (R06838, EC 3.1.1.45). Catalysed by carboxymethylenebutenolidase: CJ010_02675, CJ010_11285, CJ010_16890.
- Urea-1-carboxylate <=> CO2. Urea-1-carboxylate + H2O <=> 2 CO2 + 2 Ammonia (R00005, EC 3.5.1.54). Catalysed by allophanate hydrolase: atzF (CJ010_24890).
- Biuret <=> Urea-1-carboxylate. Biuret + H2O <=> Urea-1-carboxylate + Ammonia (R05563, EC 3.5.1.84). Catalysed by biuret amidohydrolase: CJ010_06740, CJ010_24870.
- Ferulate <=> Feruloyl-CoA. Ferulate + CoA + ATP <=> Feruloyl-CoA + Products of ATP breakdown (R05744, EC 6.2.1.34). Catalysed by trans-feruloyl-CoA synthase: CJ010_02380, CJ010_15720.
- 2,5-Dichloro-carboxymethylenebut-2-en-4-olide <=> 2,5-Dichloro-4-oxohex-2-enedioate. 2,5-Dichloro-carboxymethylenebut-2-en-4-olide + H2O <=> 2,5-Dichloro-4-oxohex-2-enedioate (R06835, EC 3.1.1.45). Catalysed by carboxymethylenebutenolidase: CJ010_02675, CJ010_11285, CJ010_16890.
- 4-Hydroxyphenacyl alcohol <=> 4-Hydroxybenzoate. 4-Hydroxyphenacyl alcohol + Oxygen <=> 4-Hydroxybenzoate + Formate (R01305, EC 1.13.11.41). Catalysed by 2,4'-dihydroxyacetophenone dioxygenase: CJ010_00140.
- 1-Methylnaphthalene <=> cis-1,2-Dihydroxy-1,2-dihydro-8-methylnaphthalene. 1-Methylnaphthalene + Oxygen + NADH + H+ <=> cis-1,2-Dihydroxy-1,2-dihydro-8-methylnaphthalene + NAD+ (R06909, EC 1.14.12.12). Catalysed by naphthalene 1,2-dioxygenase ferredoxin component: CJ010_15875; naphthalene 1,2-dioxygenase ferredoxin reductase component: CJ010_15890.
- 1-Hydroxymethylnaphthalene <=> 1-Naphthaldehyde. 1-Hydroxymethylnaphthalene + NAD+ <=> 1-Naphthaldehyde + NADH + H+ (R06917, EC 1.1.1.1). Catalysed by S-(hydroxymethyl)glutathione dehydrogenase / alcohol dehydrogenase: CJ010_21935; alcohol dehydrogenase, propanol-preferring: CJ010_00580.
- (2-Naphthyl)methanol <=> 2-Naphthaldehyde. (2-Naphthyl)methanol + NAD+ <=> 2-Naphthaldehyde + NADH + H+ (R06927, EC 1.1.1.1). Catalysed by S-(hydroxymethyl)glutathione dehydrogenase / alcohol dehydrogenase: CJ010_21935; alcohol dehydrogenase, propanol-preferring: CJ010_00580.
- (2-Naphthyl)methanol <=> cis-1,2-Dihydroxy-1,2-dihydro-7-hydroxymethylnaphthalene. (2-Naphthyl)methanol + Oxygen + NADH + H+ <=> cis-1,2-Dihydroxy-1,2-dihydro-7-hydroxymethylnaphthalene + NAD+ (R06930, EC 1.14.12.12). Catalysed by naphthalene 1,2-dioxygenase ferredoxin component: CJ010_15875; naphthalene 1,2-dioxygenase ferredoxin reductase component: CJ010_15890.
- 2-Methylnaphthalene <=> cis-1,2-Dihydroxy-1,2-dihydro-7-methylnaphthalene. 2-Methylnaphthalene + Oxygen + NADH + H+ <=> cis-1,2-Dihydroxy-1,2-dihydro-7-methylnaphthalene + NAD+ (R06937, EC 1.14.12.12). Catalysed by naphthalene 1,2-dioxygenase ferredoxin component: CJ010_15875; naphthalene 1,2-dioxygenase ferredoxin reductase component: CJ010_15890.
- 2-Phenylacetamide <=> Phenylacetic acid. 2-Phenylacetamide + H2O <=> Phenylacetic acid + Ammonia (R02540, EC 3.5.1.4). Catalysed by amidase: CJ010_11215, CJ010_12755.
- Phenylacetonitrile <=> Phenylacetic acid. Phenylacetonitrile + 2 H2O <=> Phenylacetic acid + Ammonia (R07855, EC 3.5.5.1). Catalysed by nitrilase: CJ010_15460, CJ010_16130.
- (S)-Mandelate <=> alpha-Oxo-benzeneacetic acid. (S)-Mandelate + FMN <=> alpha-Oxo-benzeneacetic acid + Reduced FMN (R07664, EC 1.1.99.31). Catalysed by (S)-mandelate dehydrogenase: CJ010_15385.
- Anthracene <=> Anthracene-cis-1,2-dihydrodiol. Anthracene + Oxygen + NADH + H+ <=> Anthracene-cis-1,2-dihydrodiol + NAD+ (R07704, EC 1.14.12.12). Catalysed by naphthalene 1,2-dioxygenase ferredoxin component: CJ010_15875; naphthalene 1,2-dioxygenase ferredoxin reductase component: CJ010_15890.
- Nitrobenzene <=> Catechol. Nitrobenzene + Oxygen + NADH + H+ <=> Catechol + Nitrite + NAD+ (R07706, EC 1.14.12.23). Catalysed by naphthalene 1,2-dioxygenase ferredoxin component: CJ010_15875; naphthalene 1,2-dioxygenase ferredoxin reductase component: CJ010_15890.
- Benzonitrile <=> Benzoate. Benzonitrile + 2 H2O <=> Benzoate + Ammonia (R05591, EC 3.5.5.1). Catalysed by nitrilase: CJ010_15460, CJ010_16130.
- Benzamide <=> Benzoate. Benzamide + H2O <=> Benzoate + Ammonia (R05590, EC 3.5.1.4). Catalysed by amidase: CJ010_11215, CJ010_12755.
- Trinitrotoluene <=> 4-Hydroxylamino-2,6-dinitrotoluene. Trinitrotoluene + 2 NADPH + 2 H+ <=> 4-Hydroxylamino-2,6-dinitrotoluene + 2 NADP+ + H2O (R08014, EC 1.-.-.-). Catalysed by N-ethylmaleimide reductase: CJ010_17160.
- 2,4-Diamino-6-nitrotoluene <=> 2,4-Diamino-6-hydroxylaminotoluene (R08034, EC 1.12.99.6). Catalysed by anaerobic carbon-monoxide dehydrogenase iron sulfur subunit: CJ010_18315; hydrogenase large subunit: CJ010_23900; hydrogenase small subunit: CJ010_23895; uptake hydrogenase small subunit: CJ010_24000; uptake hydrogenase large subunit: CJ010_23955, CJ010_24010.
- Trinitrotoluene <=> 4-Hydroxylamino-2,6-dinitrotoluene. Trinitrotoluene + 2 NADH + 2 H+ <=> 4-Hydroxylamino-2,6-dinitrotoluene + 2 NAD+ + H2O (R08017, EC 1.-.-.-). Catalysed by N-ethylmaleimide reductase: CJ010_17160.
- Trinitrotoluene <=> 2-Hydroxylamino-4,6-dinitrotoluene. Trinitrotoluene + 2 NADH + 2 H+ <=> 2-Hydroxylamino-4,6-dinitrotoluene + 2 NAD+ + H2O (R08042, EC 1.-.-.-). Catalysed by N-ethylmaleimide reductase: CJ010_17160.
- 2-Fluorobenzoate <=> 2-Fluorocyclohexadiene-cis,cis-1,2-diol-1-carboxylate. 2-Fluorobenzoate + NADH + H+ + Oxygen <=> 2-Fluorocyclohexadiene-cis,cis-1,2-diol-1-carboxylate + NAD+ (R08100, EC 1.14.12.10). Catalysed by benzoate/toluate 1,2-dioxygenase reductase component: CJ010_12775.
- 2-Fluorobenzoate <=> 6-Fluorocyclohexadiene-cis,cis-1,2-diol-1-carboxylate. 2-Fluorobenzoate + NADH + H+ + Oxygen <=> 6-Fluorocyclohexadiene-cis,cis-1,2-diol-1-carboxylate + NAD+ (R08101, EC 1.14.12.10). Catalysed by benzoate/toluate 1,2-dioxygenase reductase component: CJ010_12775.
- 5-Fluoromuconolactone <=> 2-Maleylacetate. 5-Fluoromuconolactone + H2O <=> 2-Maleylacetate + Hydrofluoric acid (R08120, EC 3.1.1.45). Catalysed by carboxymethylenebutenolidase: CJ010_02675, CJ010_11285, CJ010_16890.
- 4-Fluoromuconolactone <=> 2-Maleylacetate. 4-Fluoromuconolactone + H2O <=> 2-Maleylacetate + Hydrofluoric acid (R08121, EC 3.1.1.45). Catalysed by carboxymethylenebutenolidase: CJ010_02675, CJ010_11285, CJ010_16890.
- 3-Fluorobenzoate <=> 3-Fluorocyclohexadiene-cis,cis-1,2-diol-1-carboxylate. 3-Fluorobenzoate + NADH + Oxygen + H+ <=> 3-Fluorocyclohexadiene-cis,cis-1,2-diol-1-carboxylate + NAD+ (R08108, EC 1.14.12.10). Catalysed by benzoate/toluate 1,2-dioxygenase reductase component: CJ010_12775.
- 3-Fluorobenzoate <=> 5-Fluorocyclohexadiene-cis,cis-1,2-diol-1-carboxylate. 3-Fluorobenzoate + NADH + H+ + Oxygen <=> 5-Fluorocyclohexadiene-cis,cis-1,2-diol-1-carboxylate + NAD+ (R08109, EC 1.14.12.10). Catalysed by benzoate/toluate 1,2-dioxygenase reductase component: CJ010_12775.
- 4-Fluorobenzoate <=> 4-Fluorocyclohexadiene-cis,cis-1,2-diol-1-carboxylate. 4-Fluorobenzoate + NADH + H+ + Oxygen <=> 4-Fluorocyclohexadiene-cis,cis-1,2-diol-1-carboxylate + NAD+ (R08110, EC 1.14.12.10). Catalysed by benzoate/toluate 1,2-dioxygenase reductase component: CJ010_12775.
- 2,3,5-Trichlorodienelactone <=> 2,3,5-Trichloromaleylacetate. 2,3,5-Trichlorodienelactone + H2O <=> 2,3,5-Trichloromaleylacetate (R09136, EC 3.1.1.45). Catalysed by carboxymethylenebutenolidase: CJ010_02675, CJ010_11285, CJ010_16890.
- Benzo[a]pyrene <=> Benzo[a]pyrene-cis-9,10-dihydrodiol. Benzo[a]pyrene + Oxygen + NADH + H+ <=> Benzo[a]pyrene-cis-9,10-dihydrodiol + NAD+ (R09159, EC 1.14.12.12). Catalysed by naphthalene 1,2-dioxygenase ferredoxin component: CJ010_15875; naphthalene 1,2-dioxygenase ferredoxin reductase component: CJ010_15890.
- 3-Chloro-2-methyldienelactone <=> 3-Chloro-2-methylmaleylacetate. 3-Chloro-2-methyldienelactone + H2O <=> 3-Chloro-2-methylmaleylacetate (R09220, EC 3.1.1.45). Catalysed by carboxymethylenebutenolidase: CJ010_02675, CJ010_11285, CJ010_16890.
- 2-Chloro-5-methyl-cis-dienelactone <=> 2-Chloro-5-methylmaleylacetate. 2-Chloro-5-methyl-cis-dienelactone + H2O <=> 2-Chloro-5-methylmaleylacetate (R09222, EC 3.1.1.45). Catalysed by carboxymethylenebutenolidase: CJ010_02675, CJ010_11285, CJ010_16890.
- 2,4-Dinitrotoluene <=> 4-Methyl-5-nitrocatechol. 2,4-Dinitrotoluene + NADH + Oxygen + H+ <=> 4-Methyl-5-nitrocatechol + NAD+ + Nitrite (R09233, EC 1.14.12.24). Catalysed by naphthalene 1,2-dioxygenase ferredoxin component: CJ010_15875; naphthalene 1,2-dioxygenase ferredoxin reductase component: CJ010_15890.
- 3-O-Methylgallate <=> 2-Pyrone-4,6-dicarboxylate. 3-O-Methylgallate + Oxygen <=> 2-Pyrone-4,6-dicarboxylate + Methanol (R04280, EC 1.13.11.8). Catalysed by protocatechuate 4,5-dioxygenase, alpha chain: CJ010_15920, ligA; protocatechuate 4,5-dioxygenase, beta chain: CJ010_15915, CJ010_16060.
- Gallate <=> (1E)-4-Oxobut-1-ene-1,2,4-tricarboxylate. Gallate + Oxygen <=> (1E)-4-Oxobut-1-ene-1,2,4-tricarboxylate (R09565, EC 1.13.11.8). Catalysed by protocatechuate 4,5-dioxygenase, alpha chain: CJ010_15920, ligA; protocatechuate 4,5-dioxygenase, beta chain: CJ010_15915, CJ010_16060.
- 3-O-Methylgallate <=> 4-Carboxy-2-hydroxy-6-methoxy-6-oxohexa-2,4-dienoate. 3-O-Methylgallate + Oxygen <=> 4-Carboxy-2-hydroxy-6-methoxy-6-oxohexa-2,4-dienoate (R09272, EC 1.13.11.8). Catalysed by protocatechuate 4,5-dioxygenase, alpha chain: CJ010_15920, ligA; protocatechuate 4,5-dioxygenase, beta chain: CJ010_15915, CJ010_16060.
- Methanesulfonic acid <=> Sulfite. Methanesulfonic acid + NADH + H+ + Oxygen <=> Formaldehyde + NAD+ + Sulfite + H2O (R09513, EC 1.14.13.111). Catalysed by toluene monooxygenase system ferredoxin subunit: CJ010_11510, CJ010_16420; toluene monooxygenase electron transfer component: CJ010_11495.
- 3,4-Didehydroadipyl-CoA semialdehyde <=> 3,4-Didehydroadipyl-CoA. 3,4-Didehydroadipyl-CoA semialdehyde + NADP+ + H2O <=> 3,4-Didehydroadipyl-CoA + NADPH + H+ (R09554, EC 1.2.1.77). Catalysed by 3,4-dehydroadipyl-CoA semialdehyde dehydrogenase: paaN (CJ010_18895).
- Methanesulfonic acid <=> Sulfite. Methanesulfonic acid + Reduced FMN + Oxygen <=> FMN + Sulfite + H2O + Formaldehyde (R10206, EC 1.14.14.34, 1.14.14.5). Catalysed by alkanesulfonate monooxygenase: CJ010_11095, ssuD (CJ010_14980).
- 2,4-Dimethylphenol <=> 4-Hydroxy-3-methylbenzaldehyde. 2,4-Dimethylphenol + 4 Oxidized azurin + H2O <=> 4-Hydroxy-3-methylbenzaldehyde + 4 Reduced azurin + 4 H+ (R11194, EC 1.17.9.1). Catalysed by 4-cresol dehydrogenase (hydroxylating) flavoprotein subunit: CJ010_19535.
- Butane <=> 1-Butanol. Butane + NADH + H+ + Oxygen <=> 1-Butanol + NAD+ + H2O (R11448, EC 1.14.13.230). Catalysed by butane monooxygenase alpha subunit: CJ010_10855; butane monooxygenase beta subunit: CJ010_10850; butane monooxygenase gamma subunit: CJ010_10840; butane monooxygenase reductase: CJ010_10820; butane monooxygenase regulatory protein: CJ010_10845; butane monooxygenase hypothetical assembly protein: CJ010_10830.
- Oxamate <=> Ammonia + Oxalate. Oxamate + H2O <=> Oxalate + Ammonia (R11617, EC 3.5.1.126). Catalysed by oxamate amidohydrolase: CJ010_01520.
- 3,24-Dioxocholest-4-en-26-oyl-CoA <=> 3-Oxochol-4-en-24-oyl-CoA. 3,24-Dioxocholest-4-en-26-oyl-CoA + CoA <=> 3-Oxochol-4-en-24-oyl-CoA + Propanoyl-CoA (R13467, EC 2.3.1.16). Catalysed by acetyl-CoA acyltransferase: CJ010_11565, CJ010_03215.
- 3,22-Dioxochol-4-en-24-oyl-CoA <=> 3-Oxopregnene-20-carboxyl-CoA. 3,22-Dioxochol-4-en-24-oyl-CoA + CoA <=> 3-Oxopregnene-20-carboxyl-CoA + Acetyl-CoA (R13471, EC 2.3.1.16). Catalysed by acetyl-CoA acyltransferase: CJ010_11565, CJ010_03215.
- 3-[(3aS,4S,5R,7aS)-5-Hydroxy-7a-methyl-1-oxooctahydro-1H-inden-4-yl]-3-oxopropanoyl-CoA <=> (3aS,4S,5R,7aS)-5-Hydroxy-7a-methyl-1-oxooctahydro-1H-indene-4-carboxyl-CoA + Acetyl-CoA. 3-[(3aS,4S,5R,7aS)-5-Hydroxy-7a-methyl-1-oxooctahydro-1H-inden-4-yl]-3-oxopropanoyl-CoA + CoA <=> (3aS,4S,5R,7aS)-5-Hydroxy-7a-methyl-1-oxooctahydro-1H-indene-4-carboxyl-CoA + Acetyl-CoA (R13479, EC 2.3.1.16). Catalysed by acetyl-CoA acyltransferase: CJ010_11565, CJ010_03215.
- 9-Carboxy-6-methyl-3,7-dioxononanoyl-CoA <=> 7-Carboxy-4-methyl-5-oxoheptanoyl-CoA. 9-Carboxy-6-methyl-3,7-dioxononanoyl-CoA + CoA <=> 7-Carboxy-4-methyl-5-oxoheptanoyl-CoA + Acetyl-CoA (R13483, EC 2.3.1.16). Catalysed by acetyl-CoA acyltransferase: CJ010_11565, CJ010_03215.

Other genes on the map
- CJ010_07335: ferredoxin [K04755]
- fdx (CJ010_13070): ISC system 2Fe-2S type ferredoxin [K04755]
- CJ010_15980: ferredoxin [K04755]

The pathway described above: Microbial metabolism in diverse environments - Azoarcus sp. DD4
KEGG pathway azr01120

Modules complete in this genome
- Entner-Doudoroff pathway, glucose-6P => glyceraldehyde-3P + pyruvate (M00008)
- Homoprotocatechuate degradation, homoprotocatechuate => 2-oxohept-3-enedioate (M00533)
- Benzene degradation, benzene => catechol (M00548)
- Assimilatory nitrate reduction, nitrate => ammonia (M00531)
- Dissimilatory nitrate reduction, nitrate => ammonia (M00530)
- Sulfur oxidation, SOX system, thiosulfate => sulfate (M00595)
- Nicotinate degradation, nicotinate => fumarate (M00622)
- Catechol meta-cleavage, catechol => acetyl-CoA / 4-methylcatechol => propanoyl-CoA (M00569)
- Phosphate acetyltransferase-acetate kinase pathway, acetyl-CoA => acetate (M00579)
- CAM (Crassulacean acid metabolism), dark (M00168)
- Salicylate degradation, salicylate => gentisate (M00638)
- Nitrogen fixation, nitrogen => ammonia (M00175)
- Sulfide oxidation, sulfide => sulfur (M00985)

Related pathways
- Glycolysis / Gluconeogenesis; Citrate cycle (TCA cycle); Pentose phosphate pathway; Fructose and mannose metabolism; Ascorbate and aldarate metabolism; Purine metabolism; Glycine, serine and threonine metabolism; Lysine biosynthesis; Lysine degradation; Tyrosine metabolism; Phenylalanine metabolism; Chlorocyclohexane and chlorobenzene degradation; Benzoate degradation; Fluorobenzoate degradation; Inositol phosphate metabolism; Pyruvate metabolism; Dioxin degradation; Xylene degradation; Toluene degradation; Polycyclic aromatic hydrocarbon degradation; Chloroalkane and chloroalkene degradation; Naphthalene degradation; Aminobenzoate degradation; Glyoxylate and dicarboxylate metabolism; Nitrotoluene degradation; Ethylbenzene degradation; Styrene degradation; Methane metabolism; Carbon fixation by Calvin cycle; Other carbon fixation pathways; Vitamin B6 metabolism; Nicotinate and nicotinamide metabolism; Atrazine degradation; Pinene, camphor and geraniol degradation; Nitrogen metabolism; Sulfur metabolism; Caprolactam degradation
